A KEGG organism pathway
Organism: Paracoccus sp. AK26 (Prokaryotes > Bacteria > Alphaproteobacteria > Paracoccus)
Genes are placed on KEGG's reference pathway by orthology. The organism may not use every step.

Genes
* FIU66_17350: Ku protein [K10979]
* FIU66_17360: Ku protein [K10979]
* ligD (FIU66_17355): DNA ligase D [K01971; EC 6.5.1.1]

The pathway described above: Non-homologous end-joining - Paracoccus sp. AK26
KEGG pathway paak03450
Class: Genetic Information Processing > Replication and repair
